A KEGG organism pathway
Organism: Streptomyces sp. HU2014 (Prokaryotes > Bacteria > Actinomycetota > Streptomyces)
Derived from the reference map by orthology, which does not show that the pathway is active here.
Only part of this genome's gene assignments is listed here.

Reactions:
  Sulfate => Adenylyl sulfate. ATP + Sulfate <=> Diphosphate + Adenylyl sulfate (R00529, EC 2.7.7.4). Catalysed by bifunctional enzyme CysN/CysC: cysN (M1P56_25065); sulfate adenylyltransferase subunit 2: cysD (M1P56_15460), cysD (M1P56_24140), cysD (M1P56_25070).
  Pyruvate + L-Aspartate 4-semialdehyde => (2S,4S)-4-Hydroxy-2,3,4,5-tetrahydrodipicolinate. L-Aspartate 4-semialdehyde + Pyruvate <=> (2S,4S)-4-Hydroxy-2,3,4,5-tetrahydrodipicolinate + H2O (R10147, EC 4.3.3.7). Catalysed by 4-hydroxy-tetrahydrodipicolinate synthase: dapA (M1P56_07470).
  (2S,4S)-4-Hydroxy-2,3,4,5-tetrahydrodipicolinate => 2,3,4,5-Tetrahydrodipicolinate. 2,3,4,5-Tetrahydrodipicolinate + NAD+ + H2O <=> (2S,4S)-4-Hydroxy-2,3,4,5-tetrahydrodipicolinate + NADH + H+ (R04198, EC 1.17.1.8). Catalysed by 4-hydroxy-tetrahydrodipicolinate reductase: dapB (M1P56_26045).
  (2S,4S)-4-Hydroxy-2,3,4,5-tetrahydrodipicolinate => 2,3,4,5-Tetrahydrodipicolinate. 2,3,4,5-Tetrahydrodipicolinate + NADP+ + H2O <=> (2S,4S)-4-Hydroxy-2,3,4,5-tetrahydrodipicolinate + NADPH + H+ (R04199, EC 1.17.1.8). Catalysed by 4-hydroxy-tetrahydrodipicolinate reductase: dapB.

The pathway described above: Monobactam biosynthesis - Streptomyces sp. HU2014
KEGG pathway sthu00261
Class: Metabolism > Biosynthesis of other secondary metabolites

Monobactams are beta-lactam antibiotics containing a monocyclic beta-lactam nucleus, which is structurally different from penicillin and cephalosporin core structures with another fused ring. This diagram shows biosynthesis of nocardicin A, a naturally occurring monobactam, via the pentapeptide formed by condensation of L-4-hydroxyphenylglycine (L-pHPG), L-arginine and L-serine. Other naturally occurring monobactams are also shown but the biosynthetic pathway is not yet fully characterized. Sulfazecin and other 3-aminomonobactamic acid derivatives are derived from serine or threonine, and tabtoxinine-beta-lactam is a phytotoxin. Aztreonam, a synthetic monobactam originally isolated as SQ 26,180 from Chromobacterium violaceum, is the first clinically used monobactam.
